One subsystem of AGORA2 Salmonella enterica subsp enterica serovar Hadar str RI 05P066, a genome-scale metabolic model of Salmonella enterica subsp enterica serovar Hadar str RI 05P066, version 2.01: 13 reactions and 21 genes.

1. ATP:Pantothenate 4-Phosphotransferase, EC 2.7.1.33
   ATP + pantetheine ⇌ ADP + H+ + Pantetheine 4-phosphate  (cytosol)
   Genes: SEH_RS21495

2. Phosphopantetheine Adenylyltransferase (Ec 2.7.7.3)
   ATP + H+ + Pantetheine 4-phosphate → Dephospho-CoA + Diphosphate  (cytosol)
   Genes: (SEH_RS11630 or WP_001171884.1) or (SEH_RS08125 or WP_000648783.1)

3. Dephospho Coenzyme A Kinase, EC 2.7.1.24
   ATP + Dephospho-CoA → ADP + CoA + H+  (cytosol)
   Genes: WP_001270913.1 or SEH_RS25785

4. 2 dehydropantoate formaldehyde lyase 3 methyl 2 oxobutanoate forming
   2-Dehydropantoate ⇌ 3-methyl-2-oxobutanoate + formaldehyde  (cytosol)
   Genes: SEH_RS27845

5. 3-methyl-2-oxobutanoate hydroxymethyltransferase, EC 2.1.2.11
   3-methyl-2-oxobutanoate + H2O + 5,10-Methylenetetrahydrofolate → 2-Dehydropantoate + 5,6,7,8-Tetrahydrofolate  (cytosol)
   Genes: (SEH_RS25540 or WP_000805493.1) or SEH_RS27845

6. 2 dehydropantoate 2 reductase, EC 1.1.1.169
   2-Dehydropantoate + H+ + NADPH ⇌ NADP+ + (R)-Pantoate  (cytosol)
   Genes: (SEH_RS22545 or WP_000024943.1) or (SEH_RS14140 or WP_000705816.1 or WP_000684022.1 or SEH_RS15105) or (WP_000684022.1 or SEH_RS15105 or SEH_RS14140 or WP_000705816.1)

7. pantothenate synthase, EC 6.3.2.1
   beta-alanine + ATP + (R)-Pantoate → AMP + H+ + (R)-Pantothenate + Diphosphate  (cytosol)
   Genes: SEH_RS25545 or WP_000905344.1

8. Pantothenate Kinase, EC 2.7.1.33
   ATP + (R)-Pantothenate → D-4-Phosphopantothenate + ADP + H+  (cytosol)
   Genes: SEH_RS21495 or SEH_RS21495

9. Phosphopantothenate-Cysteine Ligase, EC 6.3.2.-, 6.3.2.5
   D-4-Phosphopantothenate + ATP + L-cysteine → N-((R)-4-Phosphopantothenoyl)-L-cysteine + AMP + H+ + Diphosphate  (cytosol)
   Genes: SEH_RS05405

10. Phosphopantothenoylcysteine Decarboxylase, EC 4.1.1.36
   N-((R)-4-Phosphopantothenoyl)-L-cysteine + H+ → CO2 + Pantetheine 4-phosphate  (cytosol)
   Genes: SEH_RS05405 and SEH_RS05405

11. (R)-4-Phosphopantothenate:L-Cysteine Ligase Ec:6.3.2.5
   D-4-Phosphopantothenate + CTP + L-cysteine → N-((R)-4-Phosphopantothenoyl)-L-cysteine + CMP + H+ + Diphosphate  (cytosol)
   Genes: SEH_RS05405

12. acyl-carrier protein synthase, EC 2.7.8.7
   apoprotein + CoA → acyl carrier protein + H+ + adenosine 3,5-bismonophosphate(4-)  (cytosol)
   Genes: SEH_RS15090

13. [acyl-carrier-protein] phosphodiesterase, EC 3.1.4.14
   acyl carrier protein + H2O → apoprotein + H+ + Pantetheine 4-phosphate  (cytosol)
   Genes: SEH_RS14290

Genes: SEH_RS27845, SEH_RS15090, SEH_RS14290, WP_001270913.1, SEH_RS25785, SEH_RS22545, WP_000024943.1, SEH_RS14140, WP_000705816.1, WP_000684022.1, SEH_RS15105, SEH_RS25540, WP_000805493.1, SEH_RS25545, WP_000905344.1, SEH_RS21495, SEH_RS05405, SEH_RS11630, WP_001171884.1, SEH_RS08125, WP_000648783.1

Subsystem: CoA synthesis